Pool reactions in Homo sapiens (part 2 of 2)
Subsystem of Generic genome-scale metabolic model of Homo sapiens (QuantitativeBiology/ai-hackathon-humangem), a genome-scale metabolic model of Homo sapiens. It holds 48 reactions and 11 genes.

reaction | equation | compartment | EC | gene rule | PMID
MAR00558: 1-acylglycerol-3P-LD-PS pool (liver tissue) formation | 0.0005 1-acylglycerol-3P-10,13,16,19-doco + 0.0005 1-acylglycerol-3P-10,13,16-docosa + 0.0005 1-acylglycerol-3P-10-heptade + 0.0005 1-acylglycerol-3P-11,14,17-eico + 0.0005 1-acylglycerol-3P-11,14-eicosa + 0.0005 1-acylglycerol-3P-11-docose + 0.0005 1-acylglycerol-3P-11-eico + 0.0005 1-acylglycerol-3P-12,15,18,21-tetra + 0.0005 1-acylglycerol-3P-13,16,19-doco + 0.0005 1-acylglycerol-3P-13,16-docosa + 0.0005 1-acylglycerol-3P-13-docose + 0.0005 1-acylglycerol-3P-13-eicose + 0.0005 1-acylglycerol-3P-13-octade + 0.0005 1-acylglycerol-3P-15-tetra + 0.0931 1-acylglycerol-3P-4,7,10,13,16,19-doco + 0.0055 1-acylglycerol-3P-4,7,10,13,16-docosa + 0.0286 1-acylglycerol-3P-5,8,11,14,17-eico + 0.0005 1-acylglycerol-3P-5,8,11-eico + 0.0005 1-acylglycerol-3P-5-tetrade + 0.0005 1-acylglycerol-3P-6,9,12,15,18,21-tetra + 0.0005 1-acylglycerol-3P-6,9,12,15,18-tetraco + 0.0025 1-acylglycerol-3P-6,9,12,15-octa + 0.0005 1-acylglycerol-3P-6,9-octa + 0.0329 1-acylglycerol-3P-7,10,13,16,19-docosa + 0.0043 1-acylglycerol-3P-7,10,13,16-docosa + 0.0058 1-acylglycerol-3P-7-hexade + 0.0005 1-acylglycerol-3P-7-octade + 0.0005 1-acylglycerol-3P-7-tetrade + 0.0174 1-acylglycerol-3P-8,11,14,17-eico + 0.0005 1-acylglycerol-3P-8,11-eico + 0.0005 1-acylglycerol-3P-9,12,15,18,21-tetra + 0.0005 1-acylglycerol-3P-9,12,15,18-tetraco + 0.0005 1-acylglycerol-3P-9-eicose + 0.0005 1-acylglycerol-3P-9-heptade + 0.0005 1-acylglycerol-3P-9-octade + 0.0005 1-acylglycerol-3P-9-tetrade + 0.2005 1-acylglycerol-3P-arach + 0.0131 1-acylglycerol-3P-cis-vac + 0.0089 1-acylglycerol-3P-dihomo-gamma + 0.0005 1-acylglycerol-3P-docosa + 0.0005 1-acylglycerol-3P-eico + 0.0011 1-acylglycerol-3P-gamma-lin + 0.0005 1-acylglycerol-3P-heneico + 0.0005 1-acylglycerol-3P-heptade + 0.0005 1-acylglycerol-3P-hexacosa + 0.0005 1-acylglycerol-3P-hexecose + 0.0005 1-acylglycerol-3P-laur + 0.0177 1-acylglycerol-3P-lin + 0.0035 1-acylglycerol-3P-linolen + 0.0055 1-acylglycerol-3P-myrist + 0.0005 1-acylglycerol-3P-nanode + 0.0323 1-acylglycerol-3P-ol + 0.0337 1-acylglycerol-3P-palm + 0.0005 1-acylglycerol-3P-palmn + 0.0005 1-acylglycerol-3P-pentade + 0.4731 1-acylglycerol-3P-stea + 0.0005 1-acylglycerol-3P-tetraco + 0.0005 1-acylglycerol-3P-trico + 0.0005 1-acylglycerol-3P-tridec → 1-acylglycerol-3P-LD-PS pool (liver tissue) | cytosol | - | - | 16137926
MAR00559: 1-acylglycerol-3P-LD-PI pool (liver tissue) formation | 0.0005 1-acylglycerol-3P-10,13,16,19-doco + 0.0005 1-acylglycerol-3P-10,13,16-docosa + 0.0005 1-acylglycerol-3P-10-heptade + 0.0005 1-acylglycerol-3P-11,14,17-eico + 0.0005 1-acylglycerol-3P-11,14-eicosa + 0.0005 1-acylglycerol-3P-11-docose + 0.0005 1-acylglycerol-3P-11-eico + 0.0005 1-acylglycerol-3P-12,15,18,21-tetra + 0.0005 1-acylglycerol-3P-13,16,19-doco + 0.0005 1-acylglycerol-3P-13,16-docosa + 0.0005 1-acylglycerol-3P-13-docose + 0.0005 1-acylglycerol-3P-13-eicose + 0.0005 1-acylglycerol-3P-13-octade + 0.0005 1-acylglycerol-3P-15-tetra + 0.0269 1-acylglycerol-3P-4,7,10,13,16,19-doco + 0.0124 1-acylglycerol-3P-4,7,10,13,16-docosa + 0.0043 1-acylglycerol-3P-5,8,11,14,17-eico + 0.0005 1-acylglycerol-3P-5,8,11-eico + 0.0005 1-acylglycerol-3P-5-tetrade + 0.0005 1-acylglycerol-3P-6,9,12,15,18,21-tetra + 0.0005 1-acylglycerol-3P-6,9,12,15,18-tetraco + 0.0027 1-acylglycerol-3P-6,9,12,15-octa + 0.0005 1-acylglycerol-3P-6,9-octa + 0.0101 1-acylglycerol-3P-7,10,13,16,19-docosa + 0.0031 1-acylglycerol-3P-7,10,13,16-docosa + 0.0053 1-acylglycerol-3P-7-hexade + 0.0005 1-acylglycerol-3P-7-octade + 0.0005 1-acylglycerol-3P-7-tetrade + 0.0179 1-acylglycerol-3P-8,11,14,17-eico + 0.0005 1-acylglycerol-3P-8,11-eico + 0.0005 1-acylglycerol-3P-9,12,15,18,21-tetra + 0.0005 1-acylglycerol-3P-9,12,15,18-tetraco + 0.0005 1-acylglycerol-3P-9-eicose + 0.0005 1-acylglycerol-3P-9-heptade + 0.0005 1-acylglycerol-3P-9-octade + 0.0005 1-acylglycerol-3P-9-tetrade + 0.2118 1-acylglycerol-3P-arach + 0.0266 1-acylglycerol-3P-cis-vac + 0.0228 1-acylglycerol-3P-dihomo-gamma + 0.0005 1-acylglycerol-3P-docosa + 0.0005 1-acylglycerol-3P-eico + 0.0012 1-acylglycerol-3P-gamma-lin + 0.0005 1-acylglycerol-3P-heneico + 0.0005 1-acylglycerol-3P-heptade + 0.0005 1-acylglycerol-3P-hexacosa + 0.0005 1-acylglycerol-3P-hexecose + 0.0005 1-acylglycerol-3P-laur + 0.0678 1-acylglycerol-3P-lin + 0.0019 1-acylglycerol-3P-linolen + 0.0056 1-acylglycerol-3P-myrist + 0.0005 1-acylglycerol-3P-nanode + 0.136 1-acylglycerol-3P-ol + 0.0678 1-acylglycerol-3P-palm + 0.0005 1-acylglycerol-3P-palmn + 0.0005 1-acylglycerol-3P-pentade + 0.3553 1-acylglycerol-3P-stea + 0.0005 1-acylglycerol-3P-tetraco + 0.0005 1-acylglycerol-3P-trico + 0.0005 1-acylglycerol-3P-tridec → 1-acylglycerol-3P-LD-PI pool (liver tissue) | cytosol | - | - | 16137927
MAR00560: 1-acylglycerol-3P-LD-SM pool (liver tissue) formation | 0.002 1-acylglycerol-3P-10,13,16,19-doco + 0.002 1-acylglycerol-3P-10,13,16-docosa + 0.002 1-acylglycerol-3P-10-heptade + 0.002 1-acylglycerol-3P-11,14,17-eico + 0.002 1-acylglycerol-3P-11,14-eicosa + 0.002 1-acylglycerol-3P-11-docose + 0.002 1-acylglycerol-3P-11-eico + 0.002 1-acylglycerol-3P-12,15,18,21-tetra + 0.002 1-acylglycerol-3P-13,16,19-doco + 0.002 1-acylglycerol-3P-13,16-docosa + 0.002 1-acylglycerol-3P-13-docose + 0.002 1-acylglycerol-3P-13-eicose + 0.002 1-acylglycerol-3P-13-octade + 0.002 1-acylglycerol-3P-15-tetra + 0.003 1-acylglycerol-3P-4,7,10,13,16,19-doco + 0.002 1-acylglycerol-3P-4,7,10,13,16-docosa + 0.0068 1-acylglycerol-3P-5,8,11,14,17-eico + 0.002 1-acylglycerol-3P-5,8,11-eico + 0.002 1-acylglycerol-3P-5-tetrade + 0.002 1-acylglycerol-3P-6,9,12,15,18,21-tetra + 0.002 1-acylglycerol-3P-6,9,12,15,18-tetraco + 0.002 1-acylglycerol-3P-6,9,12,15-octa + 0.002 1-acylglycerol-3P-6,9-octa + 0.002 1-acylglycerol-3P-7,10,13,16,19-docosa + 0.002 1-acylglycerol-3P-7,10,13,16-docosa + 0.0358 1-acylglycerol-3P-7-hexade + 0.002 1-acylglycerol-3P-7-octade + 0.002 1-acylglycerol-3P-7-tetrade + 0.002 1-acylglycerol-3P-8,11,14,17-eico + 0.002 1-acylglycerol-3P-8,11-eico + 0.002 1-acylglycerol-3P-9,12,15,18,21-tetra + 0.002 1-acylglycerol-3P-9,12,15,18-tetraco + 0.002 1-acylglycerol-3P-9-eicose + 0.002 1-acylglycerol-3P-9-heptade + 0.002 1-acylglycerol-3P-9-octade + 0.002 1-acylglycerol-3P-9-tetrade + 0.0136 1-acylglycerol-3P-arach + 0.0453 1-acylglycerol-3P-cis-vac + 0.002 1-acylglycerol-3P-dihomo-gamma + 0.002 1-acylglycerol-3P-docosa + 0.002 1-acylglycerol-3P-eico + 0.002 1-acylglycerol-3P-gamma-lin + 0.002 1-acylglycerol-3P-heneico + 0.002 1-acylglycerol-3P-heptade + 0.002 1-acylglycerol-3P-hexacosa + 0.002 1-acylglycerol-3P-hexecose + 0.002 1-acylglycerol-3P-laur + 0.025 1-acylglycerol-3P-lin + 0.0075 1-acylglycerol-3P-linolen + 0.011 1-acylglycerol-3P-myrist + 0.002 1-acylglycerol-3P-nanode + 0.061 1-acylglycerol-3P-ol + 0.557 1-acylglycerol-3P-palm + 0.002 1-acylglycerol-3P-palmn + 0.002 1-acylglycerol-3P-pentade + 0.138 1-acylglycerol-3P-stea + 0.002 1-acylglycerol-3P-tetraco + 0.002 1-acylglycerol-3P-trico + 0.002 1-acylglycerol-3P-tridec → 1-acylglycerol-3P-LD-SM pool (liver tissue) | cytosol | - | - | 16137928
MAR00561: 1-acylglycerol-3P-bile-PC pool formation | 0.0001 1-acylglycerol-3P-10,13,16,19-doco + 0.0001 1-acylglycerol-3P-10,13,16-docosa + 0.0001 1-acylglycerol-3P-10-heptade + 0.0001 1-acylglycerol-3P-11,14,17-eico + 0.0001 1-acylglycerol-3P-11,14-eicosa + 0.0001 1-acylglycerol-3P-11-docose + 0.0001 1-acylglycerol-3P-11-eico + 0.0001 1-acylglycerol-3P-12,15,18,21-tetra + 0.0001 1-acylglycerol-3P-13,16,19-doco + 0.0001 1-acylglycerol-3P-13,16-docosa + 0.0001 1-acylglycerol-3P-13-docose + 0.0001 1-acylglycerol-3P-13-eicose + 0.0001 1-acylglycerol-3P-13-octade + 0.0001 1-acylglycerol-3P-15-tetra + 0.0081 1-acylglycerol-3P-4,7,10,13,16,19-doco + 0.0016 1-acylglycerol-3P-4,7,10,13,16-docosa + 0.0003 1-acylglycerol-3P-5,8,11,14,17-eico + 0.0001 1-acylglycerol-3P-5,8,11-eico + 0.0001 1-acylglycerol-3P-5-tetrade + 0.0001 1-acylglycerol-3P-6,9,12,15,18,21-tetra + 0.0001 1-acylglycerol-3P-6,9,12,15,18-tetraco + 0.0025 1-acylglycerol-3P-6,9,12,15-octa + 0.0001 1-acylglycerol-3P-6,9-octa + 0.0018 1-acylglycerol-3P-7,10,13,16,19-docosa + 0.0032 1-acylglycerol-3P-7,10,13,16-docosa + 0.0229 1-acylglycerol-3P-7-hexade + 0.0001 1-acylglycerol-3P-7-octade + 0.0001 1-acylglycerol-3P-7-tetrade + 0.0001 1-acylglycerol-3P-8,11,14,17-eico + 0.0001 1-acylglycerol-3P-8,11-eico + 0.0001 1-acylglycerol-3P-9,12,15,18,21-tetra + 0.0001 1-acylglycerol-3P-9,12,15,18-tetraco + 0.0001 1-acylglycerol-3P-9-eicose + 0.0001 1-acylglycerol-3P-9-heptade + 0.0001 1-acylglycerol-3P-9-octade + 0.0001 1-acylglycerol-3P-9-tetrade + 0.0521 1-acylglycerol-3P-arach + 0.0217 1-acylglycerol-3P-cis-vac + 0.0023 1-acylglycerol-3P-dihomo-gamma + 0.0001 1-acylglycerol-3P-docosa + 0.0001 1-acylglycerol-3P-eico + 0.003 1-acylglycerol-3P-gamma-lin + 0.0001 1-acylglycerol-3P-heneico + 0.0001 1-acylglycerol-3P-heptade + 0.0001 1-acylglycerol-3P-hexacosa + 0.0001 1-acylglycerol-3P-hexecose + 0.0001 1-acylglycerol-3P-laur + 0.281 1-acylglycerol-3P-lin + 0.0119 1-acylglycerol-3P-linolen + 0.0024 1-acylglycerol-3P-myrist + 0.0001 1-acylglycerol-3P-nanode + 0.4226 1-acylglycerol-3P-ol + 0.12 1-acylglycerol-3P-palm + 0.0001 1-acylglycerol-3P-palmn + 0.0001 1-acylglycerol-3P-pentade + 0.0384 1-acylglycerol-3P-stea + 0.0001 1-acylglycerol-3P-tetraco + 0.0001 1-acylglycerol-3P-trico + 0.0001 1-acylglycerol-3P-tridec → 1-acylglycerol-3P-bile-PC pool | cytosol | - | - | 3111757
MAR10036: acyl-CoA pool formation and breakdown | acyl-CoA pool ⇌ 0.0004 (10Z)-heptadecenoyl-CoA + 0.0004 (11Z)-docosenoyl-CoA + 0.0004 (11Z)-eicosenoyl-CoA + 0.0004 (11Z,14Z)-eicosadienoyl-CoA + 0.0004 (11Z,14Z,17Z)-eicosatrienoyl-CoA + 0.0004 (13Z)-docosenoyl-CoA + 0.0004 (13Z)-eicosenoyl-CoA + 0.0004 (13Z)-octadecenoyl-CoA + 0.0004 (13Z,16Z)-docosadienoyl-CoA + 0.0004 (15Z)-tetracosenoyl-CoA + 0.0038 (4Z,7Z,10Z,13Z,16Z)-docosapentaenoyl-CoA + 0.0278 (4Z,7Z,10Z,13Z,16Z,19Z)-docosahexaenoyl-CoA + 0.0004 (5Z,8Z,11Z)-eicosatrienoyl-CoA + 0.0116 (5Z,8Z,11Z,14Z,17Z)-eicosapentaenoyl-CoA + 0.0004 (6Z,9Z)-octadecadienoyl-CoA + 0.0025 (6Z,9Z,12Z,15Z)-octadecatetraenoyl-CoA + 0.0004 (6Z,9Z,12Z,15Z,18Z)-tetracosapentaenoyl-CoA + 0.0004 (6Z,9Z,12Z,15Z,18Z,21Z)-tetracosahexaenoyl-CoA + 0.0004 (7Z)-octadecenoyl-CoA + 0.0004 (7Z)-tetradecenoyl-CoA + 0.0014 (7Z,10Z,13Z,16Z)-docosatetraenoyl-CoA + 0.0059 (7Z,10Z,13Z,16Z,19Z)-docosapentaenoyl-CoA + 0.0004 (8Z,11Z)-eicosadienoyl-CoA + 0.0115 (8Z,11Z,14Z,17Z)-eicosatetraenoyl-CoA + 0.0004 (9E)-octadecenoyl-CoA + 0.0004 (9E)-tetradecenoyl-CoA + 0.0004 (9Z,12Z,15Z,18Z)-tetracosatetraenoyl-CoA + 0.0004 (9Z,12Z,15Z,18Z,21Z)-tetracosapentaenoyl-CoA + 0.0004 10,13,16,19-docosatetraenoyl-CoA + 0.0004 10,13,16-docosatrienoyl-CoA + 0.0004 12,15,18,21-tetracosatetraenoyl-CoA + 0.0004 13,16,19-docosatrienoyl-CoA + 0.0004 5-tetradecenoyl-CoA + 0.0004 7-hexadecenoyl-CoA + 0.0004 9-eicosenoyl-CoA + 0.0004 9-heptadecenoyl-CoA + 0.1083 arachidonoyl-CoA + 0.025 cis-vaccenoyl-CoA + 0.0215 dihomo-gamma-linolenoyl-CoA + 0.0004 docosanoyl-CoA + 0.0004 eicosanoyl-CoA + 0.0029 gamma-linolenoyl-CoA + 0.0004 heneicosanoyl-CoA + 0.0004 heptadecanoyl-CoA + 0.0004 hexacosanoyl-CoA + 0.0004 hexacosenoyl-CoA + 0.0004 lauroyl-CoA + 0.0084 linolenoyl-CoA + 0.1915 linoleoyl-CoA + 0.0133 myristoyl-CoA + 0.0004 nonadecanoyl-CoA + 0.1545 oleoyl-CoA + 0.0219 palmitoleoyl-CoA + 0.222 palmitoyl-CoA + 0.0004 pentadecanoyl-CoA + 0.1498 stearoyl-CoA + 0.0004 tetracosanoyl-CoA + 0.0004 tricosanoyl-CoA + 0.0004 tridecanoyl-CoA | cytosol | - | - | -
MAR00545: acyl-CoA-CL pool (liver tissue) formation | 0.0001 (10Z)-heptadecenoyl-CoA + 0.0001 (11Z)-docosenoyl-CoA + 0.0001 (11Z)-eicosenoyl-CoA + 0.0001 (11Z,14Z)-eicosadienoyl-CoA + 0.0001 (11Z,14Z,17Z)-eicosatrienoyl-CoA + 0.0001 (13Z)-docosenoyl-CoA + 0.0001 (13Z)-eicosenoyl-CoA + 0.0001 (13Z)-octadecenoyl-CoA + 0.0001 (13Z,16Z)-docosadienoyl-CoA + 0.0001 (15Z)-tetracosenoyl-CoA + 0.0008 (4Z,7Z,10Z,13Z,16Z)-docosapentaenoyl-CoA + 0.0268 (4Z,7Z,10Z,13Z,16Z,19Z)-docosahexaenoyl-CoA + 0.0001 (5Z,8Z,11Z)-eicosatrienoyl-CoA + 0.0068 (5Z,8Z,11Z,14Z,17Z)-eicosapentaenoyl-CoA + 0.0001 (6Z,9Z)-octadecadienoyl-CoA + 0.0024 (6Z,9Z,12Z,15Z)-octadecatetraenoyl-CoA + 0.0001 (6Z,9Z,12Z,15Z,18Z)-tetracosapentaenoyl-CoA + 0.0001 (6Z,9Z,12Z,15Z,18Z,21Z)-tetracosahexaenoyl-CoA + 0.0001 (7Z)-octadecenoyl-CoA + 0.0001 (7Z)-tetradecenoyl-CoA + 0.0008 (7Z,10Z,13Z,16Z)-docosatetraenoyl-CoA + 0.0053 (7Z,10Z,13Z,16Z,19Z)-docosapentaenoyl-CoA + 0.0001 (8Z,11Z)-eicosadienoyl-CoA + 0.0001 (8Z,11Z,14Z,17Z)-eicosatetraenoyl-CoA + 0.0001 (9E)-octadecenoyl-CoA + 0.0001 (9E)-tetradecenoyl-CoA + 0.0001 (9Z,12Z,15Z,18Z)-tetracosatetraenoyl-CoA + 0.0001 (9Z,12Z,15Z,18Z,21Z)-tetracosapentaenoyl-CoA + 0.0001 10,13,16,19-docosatetraenoyl-CoA + 0.0001 10,13,16-docosatrienoyl-CoA + 0.0001 12,15,18,21-tetracosatetraenoyl-CoA + 0.0001 13,16,19-docosatrienoyl-CoA + 0.0001 5-tetradecenoyl-CoA + 0.0288 7-hexadecenoyl-CoA + 0.0001 9-eicosenoyl-CoA + 0.0001 9-heptadecenoyl-CoA + 0.0544 arachidonoyl-CoA + 0.0241 cis-vaccenoyl-CoA + 0.0091 dihomo-gamma-linolenoyl-CoA + 0.0001 docosanoyl-CoA + 0.0001 eicosanoyl-CoA + 0.0048 gamma-linolenoyl-CoA + 0.0001 heneicosanoyl-CoA + 0.0001 heptadecanoyl-CoA + 0.0001 hexacosanoyl-CoA + 0.0001 hexacosenoyl-CoA + 0.0001 lauroyl-CoA + 0.0031 linolenoyl-CoA + 0.16 linoleoyl-CoA + 0.0174 myristoyl-CoA + 0.0001 nonadecanoyl-CoA + 0.2632 oleoyl-CoA + 0.0001 palmitoleoyl-CoA + 0.27 palmitoyl-CoA + 0.0001 pentadecanoyl-CoA + 0.118 stearoyl-CoA + 0.0001 tetracosanoyl-CoA + 0.0001 tricosanoyl-CoA + 0.0001 tridecanoyl-CoA → acyl-CoA-CL pool (liver tissue) | cytosol | - | - | 1550861
MAR00546: acyl-CoA-LD-TG2 pool (liver tissue) formation | 0.0001 (10Z)-heptadecenoyl-CoA + 0.0001 (11Z)-docosenoyl-CoA + 0.0001 (11Z)-eicosenoyl-CoA + 0.0001 (11Z,14Z)-eicosadienoyl-CoA + 0.0001 (11Z,14Z,17Z)-eicosatrienoyl-CoA + 0.0001 (13Z)-docosenoyl-CoA + 0.0001 (13Z)-eicosenoyl-CoA + 0.0001 (13Z)-octadecenoyl-CoA + 0.0001 (13Z,16Z)-docosadienoyl-CoA + 0.0001 (15Z)-tetracosenoyl-CoA + 0.0016 (4Z,7Z,10Z,13Z,16Z)-docosapentaenoyl-CoA + 0.0081 (4Z,7Z,10Z,13Z,16Z,19Z)-docosahexaenoyl-CoA + 0.0001 (5Z,8Z,11Z)-eicosatrienoyl-CoA + 0.0003 (5Z,8Z,11Z,14Z,17Z)-eicosapentaenoyl-CoA + 0.0001 (6Z,9Z)-octadecadienoyl-CoA + 0.0025 (6Z,9Z,12Z,15Z)-octadecatetraenoyl-CoA + 0.0001 (6Z,9Z,12Z,15Z,18Z)-tetracosapentaenoyl-CoA + 0.0001 (6Z,9Z,12Z,15Z,18Z,21Z)-tetracosahexaenoyl-CoA + 0.0001 (7Z)-octadecenoyl-CoA + 0.0001 (7Z)-tetradecenoyl-CoA + 0.0032 (7Z,10Z,13Z,16Z)-docosatetraenoyl-CoA + 0.0018 (7Z,10Z,13Z,16Z,19Z)-docosapentaenoyl-CoA + 0.0001 (8Z,11Z)-eicosadienoyl-CoA + 0.0001 (8Z,11Z,14Z,17Z)-eicosatetraenoyl-CoA + 0.0001 (9E)-octadecenoyl-CoA + 0.0001 (9E)-tetradecenoyl-CoA + 0.0001 (9Z,12Z,15Z,18Z)-tetracosatetraenoyl-CoA + 0.0001 (9Z,12Z,15Z,18Z,21Z)-tetracosapentaenoyl-CoA + 0.0001 10,13,16,19-docosatetraenoyl-CoA + 0.0001 10,13,16-docosatrienoyl-CoA + 0.0001 12,15,18,21-tetracosatetraenoyl-CoA + 0.0001 13,16,19-docosatrienoyl-CoA + 0.0001 5-tetradecenoyl-CoA + 0.0229 7-hexadecenoyl-CoA + 0.0001 9-eicosenoyl-CoA + 0.0001 9-heptadecenoyl-CoA + 0.0521 arachidonoyl-CoA + 0.0217 cis-vaccenoyl-CoA + 0.0023 dihomo-gamma-linolenoyl-CoA + 0.0001 docosanoyl-CoA + 0.0001 eicosanoyl-CoA + 0.003 gamma-linolenoyl-CoA + 0.0001 heneicosanoyl-CoA + 0.0001 heptadecanoyl-CoA + 0.0001 hexacosanoyl-CoA + 0.0001 hexacosenoyl-CoA + 0.0001 lauroyl-CoA + 0.0119 linolenoyl-CoA + 0.281 linoleoyl-CoA + 0.0024 myristoyl-CoA + 0.0001 nonadecanoyl-CoA + 0.4226 oleoyl-CoA + 0.0001 palmitoleoyl-CoA + 0.12 palmitoyl-CoA + 0.0001 pentadecanoyl-CoA + 0.0384 stearoyl-CoA + 0.0001 tetracosanoyl-CoA + 0.0001 tricosanoyl-CoA + 0.0001 tridecanoyl-CoA → acyl-CoA-LD-TG2 pool (liver tissue) | cytosol | - | - | 16137923
MAR00547: acyl-CoA-LD-TG3 pool (liver tissue) formation | 0.0001 (10Z)-heptadecenoyl-CoA + 0.0001 (11Z)-docosenoyl-CoA + 0.0001 (11Z)-eicosenoyl-CoA + 0.0001 (11Z,14Z)-eicosadienoyl-CoA + 0.0001 (11Z,14Z,17Z)-eicosatrienoyl-CoA + 0.0001 (13Z)-docosenoyl-CoA + 0.0001 (13Z)-eicosenoyl-CoA + 0.0001 (13Z)-octadecenoyl-CoA + 0.0001 (13Z,16Z)-docosadienoyl-CoA + 0.0001 (15Z)-tetracosenoyl-CoA + 0.0011 (4Z,7Z,10Z,13Z,16Z)-docosapentaenoyl-CoA + 0.0221 (4Z,7Z,10Z,13Z,16Z,19Z)-docosahexaenoyl-CoA + 0.0001 (5Z,8Z,11Z)-eicosatrienoyl-CoA + 0.0035 (5Z,8Z,11Z,14Z,17Z)-eicosapentaenoyl-CoA + 0.0001 (6Z,9Z)-octadecadienoyl-CoA + 0.0026 (6Z,9Z,12Z,15Z)-octadecatetraenoyl-CoA + 0.0001 (6Z,9Z,12Z,15Z,18Z)-tetracosapentaenoyl-CoA + 0.0001 (6Z,9Z,12Z,15Z,18Z,21Z)-tetracosahexaenoyl-CoA + 0.0001 (7Z)-octadecenoyl-CoA + 0.0001 (7Z)-tetradecenoyl-CoA + 0.0022 (7Z,10Z,13Z,16Z)-docosatetraenoyl-CoA + 0.0038 (7Z,10Z,13Z,16Z,19Z)-docosapentaenoyl-CoA + 0.0001 (8Z,11Z)-eicosadienoyl-CoA + 0.0001 (8Z,11Z,14Z,17Z)-eicosatetraenoyl-CoA + 0.0001 (9E)-octadecenoyl-CoA + 0.0001 (9E)-tetradecenoyl-CoA + 0.0001 (9Z,12Z,15Z,18Z)-tetracosatetraenoyl-CoA + 0.0001 (9Z,12Z,15Z,18Z,21Z)-tetracosapentaenoyl-CoA + 0.0001 10,13,16,19-docosatetraenoyl-CoA + 0.0001 10,13,16-docosatrienoyl-CoA + 0.0001 12,15,18,21-tetracosatetraenoyl-CoA + 0.0001 13,16,19-docosatrienoyl-CoA + 0.0001 5-tetradecenoyl-CoA + 0.014 7-hexadecenoyl-CoA + 0.0001 9-eicosenoyl-CoA + 0.0001 9-heptadecenoyl-CoA + 0.0264 arachidonoyl-CoA + 0.0194 cis-vaccenoyl-CoA + 0.0141 dihomo-gamma-linolenoyl-CoA + 0.0001 docosanoyl-CoA + 0.0001 eicosanoyl-CoA + 0.0081 gamma-linolenoyl-CoA + 0.0001 heneicosanoyl-CoA + 0.0001 heptadecanoyl-CoA + 0.0001 hexacosanoyl-CoA + 0.0001 hexacosenoyl-CoA + 0.0001 lauroyl-CoA + 0.0023 linolenoyl-CoA + 0.278 linoleoyl-CoA + 0.003 myristoyl-CoA + 0.0001 nonadecanoyl-CoA + 0.4519 oleoyl-CoA + 0.0001 palmitoleoyl-CoA + 0.0849 palmitoyl-CoA + 0.0001 pentadecanoyl-CoA + 0.0584 stearoyl-CoA + 0.0001 tetracosanoyl-CoA + 0.0001 tricosanoyl-CoA + 0.0001 tridecanoyl-CoA → acyl-CoA-LD-TG3 pool (liver tissue) | cytosol | - | - | 16137924
MAR00548: acyl-CoA-LD-PC pool (liver tissue) formation | 0.0005 (10Z)-heptadecenoyl-CoA + 0.0005 (11Z)-docosenoyl-CoA + 0.0005 (11Z)-eicosenoyl-CoA + 0.0005 (11Z,14Z)-eicosadienoyl-CoA + 0.0005 (11Z,14Z,17Z)-eicosatrienoyl-CoA + 0.0005 (13Z)-docosenoyl-CoA + 0.0005 (13Z)-eicosenoyl-CoA + 0.0005 (13Z)-octadecenoyl-CoA + 0.0005 (13Z,16Z)-docosadienoyl-CoA + 0.0005 (15Z)-tetracosenoyl-CoA + 0.0039 (4Z,7Z,10Z,13Z,16Z)-docosapentaenoyl-CoA + 0.0252 (4Z,7Z,10Z,13Z,16Z,19Z)-docosahexaenoyl-CoA + 0.0005 (5Z,8Z,11Z)-eicosatrienoyl-CoA + 0.0109 (5Z,8Z,11Z,14Z,17Z)-eicosapentaenoyl-CoA + 0.0005 (6Z,9Z)-octadecadienoyl-CoA + 0.0026 (6Z,9Z,12Z,15Z)-octadecatetraenoyl-CoA + 0.0005 (6Z,9Z,12Z,15Z,18Z)-tetracosapentaenoyl-CoA + 0.0005 (6Z,9Z,12Z,15Z,18Z,21Z)-tetracosahexaenoyl-CoA + 0.0005 (7Z)-octadecenoyl-CoA + 0.0005 (7Z)-tetradecenoyl-CoA + 0.0011 (7Z,10Z,13Z,16Z)-docosatetraenoyl-CoA + 0.0056 (7Z,10Z,13Z,16Z,19Z)-docosapentaenoyl-CoA + 0.0005 (8Z,11Z)-eicosadienoyl-CoA + 0.0178 (8Z,11Z,14Z,17Z)-eicosatetraenoyl-CoA + 0.0005 (9E)-octadecenoyl-CoA + 0.0005 (9E)-tetradecenoyl-CoA + 0.0005 (9Z,12Z,15Z,18Z)-tetracosatetraenoyl-CoA + 0.0005 (9Z,12Z,15Z,18Z,21Z)-tetracosapentaenoyl-CoA + 0.0005 10,13,16,19-docosatetraenoyl-CoA + 0.0005 10,13,16-docosatrienoyl-CoA + 0.0005 12,15,18,21-tetracosatetraenoyl-CoA + 0.0005 13,16,19-docosatrienoyl-CoA + 0.0005 5-tetradecenoyl-CoA + 0.0105 7-hexadecenoyl-CoA + 0.0005 9-eicosenoyl-CoA + 0.0005 9-heptadecenoyl-CoA + 0.0709 arachidonoyl-CoA + 0.0271 cis-vaccenoyl-CoA + 0.0228 dihomo-gamma-linolenoyl-CoA + 0.0005 docosanoyl-CoA + 0.0005 eicosanoyl-CoA + 0.0036 gamma-linolenoyl-CoA + 0.0005 heneicosanoyl-CoA + 0.0005 heptadecanoyl-CoA + 0.0005 hexacosanoyl-CoA + 0.0005 hexacosenoyl-CoA + 0.0005 lauroyl-CoA + 0.0047 linolenoyl-CoA + 0.2479 linoleoyl-CoA + 0.0054 myristoyl-CoA + 0.0005 nonadecanoyl-CoA + 0.1143 oleoyl-CoA + 0.0005 palmitoleoyl-CoA + 0.2781 palmitoyl-CoA + 0.0005 pentadecanoyl-CoA + 0.1271 stearoyl-CoA + 0.0005 tetracosanoyl-CoA + 0.0005 tricosanoyl-CoA + 0.0005 tridecanoyl-CoA → acyl-CoA-LD-PC pool (liver tissue) | cytosol | - | - | 16137925
MAR00549: acyl-CoA-LD-PE pool (liver tissue) formation | 0.0005 (10Z)-heptadecenoyl-CoA + 0.0005 (11Z)-docosenoyl-CoA + 0.0005 (11Z)-eicosenoyl-CoA + 0.0005 (11Z,14Z)-eicosadienoyl-CoA + 0.0005 (11Z,14Z,17Z)-eicosatrienoyl-CoA + 0.0005 (13Z)-docosenoyl-CoA + 0.0005 (13Z)-eicosenoyl-CoA + 0.0005 (13Z)-octadecenoyl-CoA + 0.0005 (13Z,16Z)-docosadienoyl-CoA + 0.0005 (15Z)-tetracosenoyl-CoA + 0.0052 (4Z,7Z,10Z,13Z,16Z)-docosapentaenoyl-CoA + 0.0459 (4Z,7Z,10Z,13Z,16Z,19Z)-docosahexaenoyl-CoA + 0.0005 (5Z,8Z,11Z)-eicosatrienoyl-CoA + 0.0221 (5Z,8Z,11Z,14Z,17Z)-eicosapentaenoyl-CoA + 0.0005 (6Z,9Z)-octadecadienoyl-CoA + 0.0025 (6Z,9Z,12Z,15Z)-octadecatetraenoyl-CoA + 0.0005 (6Z,9Z,12Z,15Z,18Z)-tetracosapentaenoyl-CoA + 0.0005 (6Z,9Z,12Z,15Z,18Z,21Z)-tetracosahexaenoyl-CoA + 0.0005 (7Z)-octadecenoyl-CoA + 0.0005 (7Z)-tetradecenoyl-CoA + 0.0007 (7Z,10Z,13Z,16Z)-docosatetraenoyl-CoA + 0.0067 (7Z,10Z,13Z,16Z,19Z)-docosapentaenoyl-CoA + 0.0005 (8Z,11Z)-eicosadienoyl-CoA + 0.0163 (8Z,11Z,14Z,17Z)-eicosatetraenoyl-CoA + 0.0005 (9E)-octadecenoyl-CoA + 0.0005 (9E)-tetradecenoyl-CoA + 0.0005 (9Z,12Z,15Z,18Z)-tetracosatetraenoyl-CoA + 0.0005 (9Z,12Z,15Z,18Z,21Z)-tetracosapentaenoyl-CoA + 0.0005 10,13,16,19-docosatetraenoyl-CoA + 0.0005 10,13,16-docosatrienoyl-CoA + 0.0005 12,15,18,21-tetracosatetraenoyl-CoA + 0.0005 13,16,19-docosatrienoyl-CoA + 0.0005 5-tetradecenoyl-CoA + 0.0327 7-hexadecenoyl-CoA + 0.0005 9-eicosenoyl-CoA + 0.0005 9-heptadecenoyl-CoA + 0.2125 arachidonoyl-CoA + 0.0285 cis-vaccenoyl-CoA + 0.0411 dihomo-gamma-linolenoyl-CoA + 0.0005 docosanoyl-CoA + 0.0005 eicosanoyl-CoA + 0.0011 gamma-linolenoyl-CoA + 0.0005 heneicosanoyl-CoA + 0.0005 heptadecanoyl-CoA + 0.0005 hexacosanoyl-CoA + 0.0005 hexacosenoyl-CoA + 0.0005 lauroyl-CoA + 0.0166 linolenoyl-CoA + 0.1312 linoleoyl-CoA + 0.0319 myristoyl-CoA + 0.0005 nonadecanoyl-CoA + 0.0619 oleoyl-CoA + 0.0005 palmitoleoyl-CoA + 0.1243 palmitoyl-CoA + 0.0005 pentadecanoyl-CoA + 0.1983 stearoyl-CoA + 0.0005 tetracosanoyl-CoA + 0.0005 tricosanoyl-CoA + 0.0005 tridecanoyl-CoA → acyl-CoA-LD-PE pool (liver tissue) | cytosol | - | - | 16137926
MAR00550: acyl-CoA-LD-PS pool (liver tissue) formation | 0.0005 (10Z)-heptadecenoyl-CoA + 0.0005 (11Z)-docosenoyl-CoA + 0.0005 (11Z)-eicosenoyl-CoA + 0.0005 (11Z,14Z)-eicosadienoyl-CoA + 0.0005 (11Z,14Z,17Z)-eicosatrienoyl-CoA + 0.0005 (13Z)-docosenoyl-CoA + 0.0005 (13Z)-eicosenoyl-CoA + 0.0005 (13Z)-octadecenoyl-CoA + 0.0005 (13Z,16Z)-docosadienoyl-CoA + 0.0005 (15Z)-tetracosenoyl-CoA + 0.0055 (4Z,7Z,10Z,13Z,16Z)-docosapentaenoyl-CoA + 0.0931 (4Z,7Z,10Z,13Z,16Z,19Z)-docosahexaenoyl-CoA + 0.0005 (5Z,8Z,11Z)-eicosatrienoyl-CoA + 0.0286 (5Z,8Z,11Z,14Z,17Z)-eicosapentaenoyl-CoA + 0.0005 (6Z,9Z)-octadecadienoyl-CoA + 0.0025 (6Z,9Z,12Z,15Z)-octadecatetraenoyl-CoA + 0.0005 (6Z,9Z,12Z,15Z,18Z)-tetracosapentaenoyl-CoA + 0.0005 (6Z,9Z,12Z,15Z,18Z,21Z)-tetracosahexaenoyl-CoA + 0.0005 (7Z)-octadecenoyl-CoA + 0.0005 (7Z)-tetradecenoyl-CoA + 0.0043 (7Z,10Z,13Z,16Z)-docosatetraenoyl-CoA + 0.0329 (7Z,10Z,13Z,16Z,19Z)-docosapentaenoyl-CoA + 0.0005 (8Z,11Z)-eicosadienoyl-CoA + 0.0174 (8Z,11Z,14Z,17Z)-eicosatetraenoyl-CoA + 0.0005 (9E)-octadecenoyl-CoA + 0.0005 (9E)-tetradecenoyl-CoA + 0.0005 (9Z,12Z,15Z,18Z)-tetracosatetraenoyl-CoA + 0.0005 (9Z,12Z,15Z,18Z,21Z)-tetracosapentaenoyl-CoA + 0.0005 10,13,16,19-docosatetraenoyl-CoA + 0.0005 10,13,16-docosatrienoyl-CoA + 0.0005 12,15,18,21-tetracosatetraenoyl-CoA + 0.0005 13,16,19-docosatrienoyl-CoA + 0.0005 5-tetradecenoyl-CoA + 0.0058 7-hexadecenoyl-CoA + 0.0005 9-eicosenoyl-CoA + 0.0005 9-heptadecenoyl-CoA + 0.2005 arachidonoyl-CoA + 0.0131 cis-vaccenoyl-CoA + 0.0089 dihomo-gamma-linolenoyl-CoA + 0.0005 docosanoyl-CoA + 0.0005 eicosanoyl-CoA + 0.0011 gamma-linolenoyl-CoA + 0.0005 heneicosanoyl-CoA + 0.0005 heptadecanoyl-CoA + 0.0005 hexacosanoyl-CoA + 0.0005 hexacosenoyl-CoA + 0.0005 lauroyl-CoA + 0.0035 linolenoyl-CoA + 0.0177 linoleoyl-CoA + 0.0055 myristoyl-CoA + 0.0005 nonadecanoyl-CoA + 0.0323 oleoyl-CoA + 0.0005 palmitoleoyl-CoA + 0.0337 palmitoyl-CoA + 0.0005 pentadecanoyl-CoA + 0.4731 stearoyl-CoA + 0.0005 tetracosanoyl-CoA + 0.0005 tricosanoyl-CoA + 0.0005 tridecanoyl-CoA → acyl-CoA-LD-PS pool (liver tissue) | cytosol | - | - | 16137927
MAR00551: acyl-CoA-LD-PI pool (liver tissue) formation | 0.0005 (10Z)-heptadecenoyl-CoA + 0.0005 (11Z)-docosenoyl-CoA + 0.0005 (11Z)-eicosenoyl-CoA + 0.0005 (11Z,14Z)-eicosadienoyl-CoA + 0.0005 (11Z,14Z,17Z)-eicosatrienoyl-CoA + 0.0005 (13Z)-docosenoyl-CoA + 0.0005 (13Z)-eicosenoyl-CoA + 0.0005 (13Z)-octadecenoyl-CoA + 0.0005 (13Z,16Z)-docosadienoyl-CoA + 0.0005 (15Z)-tetracosenoyl-CoA + 0.0124 (4Z,7Z,10Z,13Z,16Z)-docosapentaenoyl-CoA + 0.0269 (4Z,7Z,10Z,13Z,16Z,19Z)-docosahexaenoyl-CoA + 0.0005 (5Z,8Z,11Z)-eicosatrienoyl-CoA + 0.0043 (5Z,8Z,11Z,14Z,17Z)-eicosapentaenoyl-CoA + 0.0005 (6Z,9Z)-octadecadienoyl-CoA + 0.0027 (6Z,9Z,12Z,15Z)-octadecatetraenoyl-CoA + 0.0005 (6Z,9Z,12Z,15Z,18Z)-tetracosapentaenoyl-CoA + 0.0005 (6Z,9Z,12Z,15Z,18Z,21Z)-tetracosahexaenoyl-CoA + 0.0005 (7Z)-octadecenoyl-CoA + 0.0005 (7Z)-tetradecenoyl-CoA + 0.0031 (7Z,10Z,13Z,16Z)-docosatetraenoyl-CoA + 0.0101 (7Z,10Z,13Z,16Z,19Z)-docosapentaenoyl-CoA + 0.0005 (8Z,11Z)-eicosadienoyl-CoA + 0.0179 (8Z,11Z,14Z,17Z)-eicosatetraenoyl-CoA + 0.0005 (9E)-octadecenoyl-CoA + 0.0005 (9E)-tetradecenoyl-CoA + 0.0005 (9Z,12Z,15Z,18Z)-tetracosatetraenoyl-CoA + 0.0005 (9Z,12Z,15Z,18Z,21Z)-tetracosapentaenoyl-CoA + 0.0005 10,13,16,19-docosatetraenoyl-CoA + 0.0005 10,13,16-docosatrienoyl-CoA + 0.0005 12,15,18,21-tetracosatetraenoyl-CoA + 0.0005 13,16,19-docosatrienoyl-CoA + 0.0005 5-tetradecenoyl-CoA + 0.0053 7-hexadecenoyl-CoA + 0.0005 9-eicosenoyl-CoA + 0.0005 9-heptadecenoyl-CoA + 0.2118 arachidonoyl-CoA + 0.0266 cis-vaccenoyl-CoA + 0.0228 dihomo-gamma-linolenoyl-CoA + 0.0005 docosanoyl-CoA + 0.0005 eicosanoyl-CoA + 0.0012 gamma-linolenoyl-CoA + 0.0005 heneicosanoyl-CoA + 0.0005 heptadecanoyl-CoA + 0.0005 hexacosanoyl-CoA + 0.0005 hexacosenoyl-CoA + 0.0005 lauroyl-CoA + 0.0019 linolenoyl-CoA + 0.0678 linoleoyl-CoA + 0.0056 myristoyl-CoA + 0.0005 nonadecanoyl-CoA + 0.136 oleoyl-CoA + 0.0005 palmitoleoyl-CoA + 0.0678 palmitoyl-CoA + 0.0005 pentadecanoyl-CoA + 0.3553 stearoyl-CoA + 0.0005 tetracosanoyl-CoA + 0.0005 tricosanoyl-CoA + 0.0005 tridecanoyl-CoA → acyl-CoA-LD-PI pool (liver tissue) | cytosol | - | - | 16137928
MAR00552: acyl-CoA-LD-SM pool (liver tissue) formation | 0.002 (10Z)-heptadecenoyl-CoA + 0.002 (11Z)-docosenoyl-CoA + 0.002 (11Z)-eicosenoyl-CoA + 0.002 (11Z,14Z)-eicosadienoyl-CoA + 0.002 (11Z,14Z,17Z)-eicosatrienoyl-CoA + 0.002 (13Z)-docosenoyl-CoA + 0.002 (13Z)-eicosenoyl-CoA + 0.002 (13Z)-octadecenoyl-CoA + 0.002 (13Z,16Z)-docosadienoyl-CoA + 0.002 (15Z)-tetracosenoyl-CoA + 0.002 (4Z,7Z,10Z,13Z,16Z)-docosapentaenoyl-CoA + 0.003 (4Z,7Z,10Z,13Z,16Z,19Z)-docosahexaenoyl-CoA + 0.002 (5Z,8Z,11Z)-eicosatrienoyl-CoA + 0.0068 (5Z,8Z,11Z,14Z,17Z)-eicosapentaenoyl-CoA + 0.002 (6Z,9Z)-octadecadienoyl-CoA + 0.002 (6Z,9Z,12Z,15Z)-octadecatetraenoyl-CoA + 0.002 (6Z,9Z,12Z,15Z,18Z)-tetracosapentaenoyl-CoA + 0.002 (6Z,9Z,12Z,15Z,18Z,21Z)-tetracosahexaenoyl-CoA + 0.002 (7Z)-octadecenoyl-CoA + 0.002 (7Z)-tetradecenoyl-CoA + 0.002 (7Z,10Z,13Z,16Z)-docosatetraenoyl-CoA + 0.002 (7Z,10Z,13Z,16Z,19Z)-docosapentaenoyl-CoA + 0.002 (8Z,11Z)-eicosadienoyl-CoA + 0.002 (8Z,11Z,14Z,17Z)-eicosatetraenoyl-CoA + 0.002 (9E)-octadecenoyl-CoA + 0.002 (9E)-tetradecenoyl-CoA + 0.002 (9Z,12Z,15Z,18Z)-tetracosatetraenoyl-CoA + 0.002 (9Z,12Z,15Z,18Z,21Z)-tetracosapentaenoyl-CoA + 0.002 10,13,16,19-docosatetraenoyl-CoA + 0.002 10,13,16-docosatrienoyl-CoA + 0.002 12,15,18,21-tetracosatetraenoyl-CoA + 0.002 13,16,19-docosatrienoyl-CoA + 0.002 5-tetradecenoyl-CoA + 0.0358 7-hexadecenoyl-CoA + 0.002 9-eicosenoyl-CoA + 0.002 9-heptadecenoyl-CoA + 0.0136 arachidonoyl-CoA + 0.0453 cis-vaccenoyl-CoA + 0.002 dihomo-gamma-linolenoyl-CoA + 0.002 docosanoyl-CoA + 0.002 eicosanoyl-CoA + 0.002 gamma-linolenoyl-CoA + 0.002 heneicosanoyl-CoA + 0.002 heptadecanoyl-CoA + 0.002 hexacosanoyl-CoA + 0.002 hexacosenoyl-CoA + 0.002 lauroyl-CoA + 0.0075 linolenoyl-CoA + 0.025 linoleoyl-CoA + 0.011 myristoyl-CoA + 0.002 nonadecanoyl-CoA + 0.061 oleoyl-CoA + 0.002 palmitoleoyl-CoA + 0.557 palmitoyl-CoA + 0.002 pentadecanoyl-CoA + 0.138 stearoyl-CoA + 0.002 tetracosanoyl-CoA + 0.002 tricosanoyl-CoA + 0.002 tridecanoyl-CoA → acyl-CoA-LD-SM pool (liver tissue) | cytosol | - | - | 16137929
MAR00553: acyl-CoA-bile-PC pool formation | 0.0001 (10Z)-heptadecenoyl-CoA + 0.0001 (11Z)-docosenoyl-CoA + 0.0001 (11Z)-eicosenoyl-CoA + 0.0001 (11Z,14Z)-eicosadienoyl-CoA + 0.0001 (11Z,14Z,17Z)-eicosatrienoyl-CoA + 0.0001 (13Z)-docosenoyl-CoA + 0.0001 (13Z)-eicosenoyl-CoA + 0.0001 (13Z)-octadecenoyl-CoA + 0.0001 (13Z,16Z)-docosadienoyl-CoA + 0.0001 (15Z)-tetracosenoyl-CoA + 0.0016 (4Z,7Z,10Z,13Z,16Z)-docosapentaenoyl-CoA + 0.0081 (4Z,7Z,10Z,13Z,16Z,19Z)-docosahexaenoyl-CoA + 0.0001 (5Z,8Z,11Z)-eicosatrienoyl-CoA + 0.0003 (5Z,8Z,11Z,14Z,17Z)-eicosapentaenoyl-CoA + 0.0001 (6Z,9Z)-octadecadienoyl-CoA + 0.0025 (6Z,9Z,12Z,15Z)-octadecatetraenoyl-CoA + 0.0001 (6Z,9Z,12Z,15Z,18Z)-tetracosapentaenoyl-CoA + 0.0001 (6Z,9Z,12Z,15Z,18Z,21Z)-tetracosahexaenoyl-CoA + 0.0001 (7Z)-octadecenoyl-CoA + 0.0001 (7Z)-tetradecenoyl-CoA + 0.0032 (7Z,10Z,13Z,16Z)-docosatetraenoyl-CoA + 0.0018 (7Z,10Z,13Z,16Z,19Z)-docosapentaenoyl-CoA + 0.0001 (8Z,11Z)-eicosadienoyl-CoA + 0.0001 (8Z,11Z,14Z,17Z)-eicosatetraenoyl-CoA + 0.0001 (9E)-octadecenoyl-CoA + 0.0001 (9E)-tetradecenoyl-CoA + 0.0001 (9Z,12Z,15Z,18Z)-tetracosatetraenoyl-CoA + 0.0001 (9Z,12Z,15Z,18Z,21Z)-tetracosapentaenoyl-CoA + 0.0001 10,13,16,19-docosatetraenoyl-CoA + 0.0001 10,13,16-docosatrienoyl-CoA + 0.0001 12,15,18,21-tetracosatetraenoyl-CoA + 0.0001 13,16,19-docosatrienoyl-CoA + 0.0001 5-tetradecenoyl-CoA + 0.0229 7-hexadecenoyl-CoA + 0.0001 9-eicosenoyl-CoA + 0.0001 9-heptadecenoyl-CoA + 0.0521 arachidonoyl-CoA + 0.0217 cis-vaccenoyl-CoA + 0.0023 dihomo-gamma-linolenoyl-CoA + 0.0001 docosanoyl-CoA + 0.0001 eicosanoyl-CoA + 0.003 gamma-linolenoyl-CoA + 0.0001 heneicosanoyl-CoA + 0.0001 heptadecanoyl-CoA + 0.0001 hexacosanoyl-CoA + 0.0001 hexacosenoyl-CoA + 0.0001 lauroyl-CoA + 0.0119 linolenoyl-CoA + 0.281 linoleoyl-CoA + 0.0024 myristoyl-CoA + 0.0001 nonadecanoyl-CoA + 0.4226 oleoyl-CoA + 0.0001 palmitoleoyl-CoA + 0.12 palmitoyl-CoA + 0.0001 pentadecanoyl-CoA + 0.0384 stearoyl-CoA + 0.0001 tetracosanoyl-CoA + 0.0001 tricosanoyl-CoA + 0.0001 tridecanoyl-CoA → acyl-CoA-bile-PC pool | cytosol | - | - | 3111757
MAR10038: cholesterol-ester pool formation and breakdown | cholesterol-ester pool ⇌ 0.0004 cholesterol-ester-10,13,16,19-docosa + 0.0004 cholesterol-ester-10,13,16-docosa + 0.0004 cholesterol-ester-10-hepta + 0.0004 cholesterol-ester-11,14,17-eico + 0.0004 cholesterol-ester-11,14-eicosa + 0.0004 cholesterol-ester-11-docose + 0.0004 cholesterol-ester-11-eico + 0.0004 cholesterol-ester-12,15,18,21-tetracosa + 0.0004 cholesterol-ester-13,16,19-doco + 0.0004 cholesterol-ester-13,16-docosa + 0.0004 cholesterol-ester-13-docose + 0.0004 cholesterol-ester-13-eicose + 0.0004 cholesterol-ester-13-octade + 0.0004 cholesterol-ester-15-tetra + 0.0278 cholesterol-ester-4,7,10,13,16,19-doco + 0.0038 cholesterol-ester-4,7,10,13,16-docosa + 0.0116 cholesteryl (5Z,8Z,11Z,14Z,17Z)-eicosapentaenoate + 0.0004 cholesterol-ester-5,8,11-eico + 0.0004 cholesterol-ester-5-tetra + 0.0004 cholesterol-ester-6,9,12,15,18,21-tetra + 0.0004 cholesterol-ester-6,9,12,15,18-tetraco + 0.0025 cholesterol-ester-6,9,12,15-octa + 0.0004 cholesterol-ester-6,9-octa + 0.0059 cholesterol-ester-7,10,13,16,19-docosa + 0.0014 cholesterol-ester-7,10,13,16-docosa + 0.0004 cholesterol-ester-7-hexa + 0.0004 cholesterol-ester-7-octade + 0.0004 cholesterol-ester-7-tetrade + 0.0115 cholesterol-ester-8,11,14,17-eico + 0.0004 cholesterol-ester-8,11-eico + 0.0004 cholesterol-ester-9,12,15,18,21-tetra + 0.0004 cholesterol-ester-9,12,15,18-tetraco + 0.0004 cholesterol-ester-9-eicose + 0.0004 cholesterol-ester-9-heptade + 0.0004 cholesterol-ester-9-octa + 0.0004 cholesterol-ester-9-tetrade + 0.1083 cholesterol-ester-arach + 0.025 cholesterol-ester-cis-vac + 0.0215 cholesterol-ester-dihomo-gamma + 0.0004 cholesterol-ester-docosa + 0.0004 cholesterol-ester-eico + 0.0029 cholesterol-ester-gamma-lin + 0.0004 cholesterol-ester-heneico + 0.0004 cholesterol-ester-hepta + 0.0004 cholesterol-ester-hexacosa + 0.0004 cholesterol-ester-hexecose + 0.0004 cholesterol-ester-laur + 0.1915 cholesterol-ester-lin + 0.0084 cholesterol-ester-linolen + 0.0133 cholesterol-ester-myrist + 0.0004 cholesterol-ester-nanode + 0.1545 cholesterol-ester-ol + 0.222 cholesterol-ester-palm + 0.0219 cholesterol-ester-palmn + 0.0004 cholesterol-ester-penta + 0.1498 cholesterol-ester-stea + 0.0004 cholesterol-ester-tetraco + 0.0004 cholesterol-ester-trico + 0.0004 cholesterol-ester-tridec | endoplasmic reticulum | - | - | -